ModelinRefCondition_peptido_syn (SystemsBioinformatics/cbmpy): Valine, leucine, and isoleucine metabolism
Organism: an organism or community that the file does not name
14 reactions.
The model file names no subsystems; reactions are grouped by the subsystem or pathway that their identifiers have in BiGG, VMH, KEGG or MetaCyc, so a group may be only a fragment of its pathway.

reaction | equation | compartment | EC | gene rule | PMID
IPMD: 3-isopropylmalate dehydrogenase reversible | NAD+ + 3-Carboxy-2-hydroxy-4-methylpentanoate -> H+ + NADH + 3-Carboxy-4-methyl-2-oxopentanoate | cytosol | 1.1.1.85 | - | -
OMCDC: 2-Oxo-4-methyl-3-carboxypentanoate decarboxylation | H+ + 3-Carboxy-4-methyl-2-oxopentanoate -> CO2 + 4-Methyl-2-oxopentanoate | cytosol | 1.1.1.85 | - | -
LEUTAi: leucine transaminase (irreversible) | L-Glutamate + 4-Methyl-2-oxopentanoate -> 2-Oxoglutarate + L-Leucine | cytosol | 2.6.1.42, 2.6.1.6, 2.6.1.67 | - | -
VALTA: valine transaminase | 2-Oxoglutarate + L-Valine <-> L-Glutamate + 3-Methyl-2-oxobutanoate | cytosol | 2.6.1.42, 2.6.1.6 | - | -
IPPS: 2-isopropylmalate synthase | H2O + Acetyl-CoA + 3-Methyl-2-oxobutanoate -> H+ + CoA + 3-Carboxy-3-hydroxy-4-methylpentanoate | cytosol | 2.3.3.13 | - | -
IPPMIb: 2-isopropylmalate hydratase | H2O + 2-Isopropylmaleate <-> 3-Carboxy-3-hydroxy-4-methylpentanoate | cytosol | 4.2.1.33 | - | -
LEUTA: leucine transaminase | 2-Oxoglutarate + L-Leucine <-> L-Glutamate + 4-Methyl-2-oxopentanoate | cytosol | 2.6.1.42, 2.6.1.6, 2.6.1.67 | - | -
ILETA: isoleucine transaminase | 2-Oxoglutarate + L-Isoleucine <-> L-Glutamate + (S)-3-Methyl-2-oxopentanoate | cytosol | 2.6.1.42 | - | -
DHAD2: Dihydroxy-acid dehydratase (2,3-dihydroxy-3-methylpentanoate) | (R)-2,3-Dihydroxy-3-methylpentanoate -> H2O + (S)-3-Methyl-2-oxopentanoate | cytosol | 4.2.1.9 | - | -
ACLS: acetolactate synthase | H+ + 2 Pyruvate -> CO2 + (S)-2-Acetolactate | cytosol | 2.2.1.6 | - | -
THRD_L: L-threonine deaminase | L-Threonine -> Ammonium + 2-Oxobutanoate | cytosol | 4.3.1.19 | - | -
ACHBS: 2-aceto-2-hydroxybutanoate synthase | H+ + Pyruvate + 2-Oxobutanoate -> CO2 + (S)-2-Aceto-2-hydroxybutanoate | cytosol | 2.2.1.6 | - | -
IPPMIa: 3-isopropylmalate dehydratase | 3-Carboxy-2-hydroxy-4-methylpentanoate <-> H2O + 2-Isopropylmaleate | cytosol | 4.2.1.33 | - | -
DHAD1: dihydroxy-acid dehydratase (2,3-dihydroxy-3-methylbutanoate) | (R)-2,3-Dihydroxy-3-methylbutanoate -> H2O + 3-Methyl-2-oxobutanoate | cytosol | 4.2.1.9 | - | -